Cell wall biosynthesis in Fusobacterium varium ATCC 27725
Subsystem of AGORA 1.03 Fusobacterium varium ATCC 27725, a genome-scale metabolic model of Fusobacterium varium ATCC 27725. It holds 20 reactions and 20 genes.

1. Ethanolamine ammonia-lyase, EC 4.3.1.7
   Ethanolamine => acetaldehyde + Ammonium  (cytosol)
   Genes: 469618.3.peg.1632 and 469618.3.peg.1633

2. glucosamine-1-phosphate N-acetyltransferase, EC 2.3.1.157, 2.3.1.4
   Acetyl-CoA + D-Glucosamine 1-phosphate => N-Acetyl-D-glucosamine 1-phosphate + CoA + H+  (cytosol)
   Genes: 469618.3.peg.679

3. Hexadecanoyl(palmitoyl)-glycerol-3-phosphate O-acyltransferase
   Glycerol 3-phosphate + fa6coa,Iso-C16:0 CoA Isohexadecanoyl-CoA <=> 1-hexadecanoyl-sn-glycerol 3-phosphate + CoA  (cytosol)
   Genes: 469618.3.peg.422 and 469618.3.peg.623

4. phosphoglucosamine mutase, EC 5.4.2.10
   D-Glucosamine 1-phosphate <=> D-Glucosamine 6-phosphate  (cytosol)
   Genes: 469618.3.peg.102 or 469618.3.peg.1142

5. Stearoyl-glycerol-3-phosphate O-acyltransferase
   Glycerol 3-phosphate + Stearoyl-CoA (n-C18:0CoA) => 1-octadecanoyl-sn-glycerol 3-phosphate + CoA  (cytosol)
   Genes: 469618.3.peg.422 and 469618.3.peg.623

6. Tetradecanoyl-CoA(myristoyl)-glycerol-3-phosphate O-acyltransferase
   Glycerol 3-phosphate + Tetradecanoyl-CoA (n-C14:0CoA) <=> 1-tetradecanoyl-sn-glycerol 3-phosphate + CoA  (cytosol)
   Genes: 469618.3.peg.422 and 469618.3.peg.623

7. DTDP-4-Dehydrorhamnose 3, 5-Epimerase, EC 5.1.3.13
   dTDP-4-dehydro-6-deoxy-alpha-D-glucose(2-) => dTDP-4-dehydro-6-deoxy-L-mannose(2-)  (cytosol)
   Genes: 469618.3.peg.197 or 469618.3.peg.2090 or 469618.3.peg.3071

8. UDP-N-acetylenolpyruvoylglucosamine reductase, EC 1.3.1.98
   H+ + NADPH + UDP-N-acetyl-3-O-(1-carboxyvinyl)-D-glucosamine => NADP+ + UDP-N-acetylmuramate  (cytosol)
   Genes: 469618.3.peg.82

9. UDP-N-acetylmuramoyl-L-alanine synthetase, EC 6.3.2.8
   L-alanine + ATP + UDP-N-acetylmuramate => ADP + H+ + phosphate + UDP-N-acetylmuramoyl-L-alanine  (cytosol)
   Genes: 469618.3.peg.83

10. UDP-N-acetylmuramoyl-L-alanyl-D-glutamate synthetase, EC 6.3.2.9
   ATP + D-Glutamate + UDP-N-acetylmuramoyl-L-alanine => ADP + H+ + phosphate + UDP-N-acetylmuramoyl-L-alanyl-D-glutamate  (cytosol)
   Genes: 469618.3.peg.85

11. UDP-N-acetylmuramoyl-L-alanyl-D-glutamyl-meso-2,6-diaminopimelate synthetase, EC 6.3.2.13
   meso-2,6-Diaminoheptanedioate + ATP + UDP-N-acetylmuramoyl-L-alanyl-D-glutamate => ADP + H+ + phosphate + UDP-N-acetylmuramoyl-L-alanyl-D-gamma-glutamyl-meso-2,6-diaminopimelate  (cytosol)
   Genes: 469618.3.peg.1601

12. UDP-N-acetylmuramoyl-L-alanyl-D-glutamyl-meso-2,6-diaminopimeloyl-D-alanyl-D-alanine synthetase, EC 6.3.2.10
   D-Alanyl-D-alanine + ATP + UDP-N-acetylmuramoyl-L-alanyl-D-gamma-glutamyl-meso-2,6-diaminopimelate => ADP + H+ + phosphate + UDP-N-acetylmuramoyl-L-alanyl-D-glutamyl-meso-2,6-diaminopimeloyl-D-alanyl-D-alanine  (cytosol)
   Genes: 469618.3.peg.87

13. phospho-N-acetylmuramoyl-pentapeptide-transferase (meso-2,6-diaminopimelate), EC 2.7.8.13
   Undecaprenyl phosphate + UDP-N-acetylmuramoyl-L-alanyl-D-glutamyl-meso-2,6-diaminopimeloyl-D-alanyl-D-alanine => Undecaprenyl-diphospho-N-acetylmuramoyl-L-alanyl-D-glutamyl-meso-2,6-diaminopimeloyl-D-alanyl-D-alanine + UMP  (cytosol)
   Genes: 469618.3.peg.86

14. UDP-N-acetylglucosamine-N-acetylmuramyl-(pentapeptide)pyrophosphoryl-undecaprenol N-acetylglucosamine transferase, EC 2.4.1.227
   UDP-N-acetyl-alpha-D-glucosamine(2-) + Undecaprenyl-diphospho-N-acetylmuramoyl-L-alanyl-D-glutamyl-meso-2,6-diaminopimeloyl-D-alanyl-D-alanine => H+ + Undecaprenyl-diphospho-N-acetylmuramoyl-(N-acetylglucosamine)-L-ala-D-glu-meso-2,6-diaminopimeloyl-D-ala-D-ala + UDP  (cytosol)
   Genes: 469618.3.peg.84

15. Peptidoglycan subunit synthesis
   Peptidoglycan polymer (n-1 subunits) + H+ + Undecaprenyl-diphospho-N-acetylmuramoyl-(N-acetylglucosamine)-L-ala-D-glu-meso-2,6-diaminopimeloyl-D-ala-D-ala => Peptidoglycan polymer (n subunits) + CO2 + Undecaprenyl diphosphate  (cytosol)
   Genes: 469618.3.peg.2546

16. undecaprenyl-diphosphatase
   H2O + Undecaprenyl diphosphate => H+ + phosphate + Undecaprenyl phosphate  (cytosol)
   Genes: 469618.3.peg.2860

17. phospho-N-acetylmuramoyl-pentapeptide-transferase (gamma-glutamate), EC 2.7.8.13
   UDP-N-acetylmuramoyl-L-alanyl-gamma-D-glutamyl-L-lysyl-D-alanyl-D-alanine + Undecaprenyl phosphate => Undecaprenyl-diphospho-N-acetylmuramoyl-L-alanyl-gamma-D-glutamyl-L-lysyl-D-alanyl-D-alanine + UMP  (cytosol)
   Genes: 469618.3.peg.86

18. UDP-N-acetylglucosamine-N-acetylmuramyl-(pentapeptide)pyrophosphoryl-undecaprenol N-acetylglucosamine transferase, EC 2.4.1.227
   Undecaprenyl-diphospho-N-acetylmuramoyl-L-alanyl-gamma-D-glutamyl-L-lysyl-D-alanyl-D-alanine + UDP-N-acetyl-alpha-D-glucosamine(2-) => H+ + Undecaprenyl-diphospho-N-acetylmuramoyl-(N-acetylglucosamine)-L-alanyl-gamma-D-glutamyl-L-lysyl-D-alanyl-D-alanine + UDP  (cytosol)
   Genes: 469618.3.peg.84

19. Undecaprenyl diphosphate synthase, EC 2.5.1, 2.5.1.31, 2.5.1.
   Farnesyl diphosphate + 8 Isopentenyl diphosphate => 8 Diphosphate + Undecaprenyl diphosphate  (cytosol)

20. URFGTT, EC 2.1.1.163, 2.1.1.201
   2-Octaprenyl-6-methoxy-1,4-benzoquinone + S-Adenosyl-L-methionine => 2-Octaprenyl-3-methyl-6-methoxy-1,4-benzoquinone + S-Adenosyl-L-homocysteine + H+  (cytosol)
   Genes: 469618.3.peg.2956

Genes: 469618.3.peg.1632, 469618.3.peg.1633, 469618.3.peg.679, 469618.3.peg.422, 469618.3.peg.623, 469618.3.peg.86, 469618.3.peg.2546, 469618.3.peg.102, 469618.3.peg.1142, 469618.3.peg.197, 469618.3.peg.2090, 469618.3.peg.3071, 469618.3.peg.1601, 469618.3.peg.84, 469618.3.peg.85, 469618.3.peg.83, 469618.3.peg.82, 469618.3.peg.2860, 469618.3.peg.87, 469618.3.peg.2956